Primary bile acid biosynthesis in Listeria monocytogenes serotype 4b str. 10-0809
Subsystem of 1196162.3 (emmamglass/PATHGENN), a genome-scale metabolic model of Listeria monocytogenes serotype 4b str. 10-0809. It holds 4 reactions and 1 gene.
The model file names no subsystems; reactions are grouped by the subsystem or pathway that their identifiers have in BiGG, VMH, KEGG or MetaCyc, so a group may be only a fragment of its pathway.
Identifiers like lmog:BN389_20960 are KEGG genes, often of other species, which seem to stand in for this genome's matching genes.

1. Glycochenodeoxycholate amidohydrolase, EC 3.5.1.24
   Glycochenodeoxycholate + H2O ⇌ Chenodiol + Glycine  (cytosol)
   Genes: lmog:BN389_20960

2. Glycocholate amidohydrolase, EC 3.5.1.24
   Glycocholate + H2O ⇌ Cholate + Glycine  (cytosol)
   Genes: lmog:BN389_20960

3. Taurocholate amidohydrolase, EC 3.5.1.24
   Taurocholate + H2O ⇌ Taurine + Cholate  (cytosol)
   Genes: lmog:BN389_20960

4. chenodeoxycholoyltaurine amidohydrolase, EC 3.5.1.24, 3.5.1.74
   Taurochenodeoxycholate + H2O ⇌ Taurine + Chenodiol  (cytosol)
   Genes: lmog:BN389_20960